Gut microbiome atlas model msp_1011: Sulfur metabolism
Organism: [Clostridium] sp. CAG:557 (metagenomic species pangenome msp_1011)
4 reactions.
The model file names no subsystems; reactions are grouped by the subsystem or pathway that their identifiers have in BiGG, VMH, KEGG or MetaCyc, so a group may be only a fragment of its pathway.

1. 3'-Phospho-5'-adenylyl sulfate 3'(2')-phosphohydrolase (rxn00360), EC 3.1.3.7
   H2O + 3-phosphoadenylylsulfate → Phosphate + H+ + APS  (cytosol)

2. Sulfur:oxygen oxidoreductase (rxn00565), EC 1.13.11.18
   H2O + O2 + S → H+ + Sulfite  (cytosol)

3. Sulfite:oxygen oxidoreductase (rxn00383), EC 1.8.3.1
   H2O + O2 + Sulfite → H2O2 + Sulfate + H+  (cytosol)

4. L-Homocysteine hydrogen-sulfide-lyase (deaminating) (rxn00949), EC 4.4.1.2
   H2O + Homocysteine → NH3 + 2-Oxobutyrate + H2S  (cytosol)